One subsystem of S80_minglc_871_04-11-2021 (andreas-wagner-uzh/community-assembly-2022), a genome-scale metabolic model of an organism or community that the file does not name: 14 reactions.
The model file names no subsystems; reactions are grouped by the subsystem or pathway that their identifiers have in BiGG, VMH, KEGG or MetaCyc, so a group may be only a fragment of its pathway.

1. L-Arginine amidinohydrolase
   H2O + L-Arginine → Ornithine + urea  (cytosol)

2. L-Ornithine ammonia-lyase(cyclizing)
   Ornithine ⇌ NH3 + L-Proline  (cytosol)

3. L-Proline racemase
   L-Proline → D-Proline  (cytosol)

4. L-Proline,2-oxoglutarate:oxygen oxidoreductase (4-hydroxylating)
   O2 + 2-Oxoglutarate + L-Proline → CO2 + Succinate + trans-4-Hydroxy-L-proline  (cytosol)

5. trans-4-Hydroxy-L-proline:NAD+ oxidoreductase
   FAD + trans-4-Hydroxy-L-proline → fadh2 + 3-Hydroxy-L-1-pyrroline-5-carboxylate  (cytosol)

6. L-Histidine:4-aminobutanoate ligase (AMP-forming)
   ATP + L-Histidine + 4abut ⇌ PPi + AMP + Homocarnosine  (cytosol)

7. L-arginine:pyruvate aminotransferase
   Pyruvate + L-Arginine → L-Alanine + 2-Oxo-5-guanidinopentanoate  (cytosol)

8. L-Arginine:glycine amidinotransferase
   L-Arginine + 4abut → Ornithine + 4-Guanidinobutanoate  (cytosol)

9. N-Acetylputrescine:oxygen
   H2O + O2 + N-Acetylputrescine → NH3 + H2O2 + N4-Acetylaminobutanal  (cytosol)

10. Urea-1-carboxylate amidohydrolase
   H2O + Allophanate → 2 CO2 + 2 NH3  (cytosol)

11. L-Arginine,NADPH:oxygen oxidoreductase (nitric-oxide-forming)
   3 NADPH + 4 O2 + 2 L-Arginine + 3 H+ ⇌ 4 H2O + 3 NADP + 2 citr-L + 2 no  (cytosol)

12. L-Arginine iminohydrolase
   H2O + L-Arginine ⇌ NH3 + citr-L  (cytosol)

13. alpha-Aminobutyryl histidine hydrolase
   L-Histidine + 4abut → H2O + Homocarnosine  (cytosol)

14. 1-Pyrroline-4-hydroxy-2-carboxylate aminohydrolase (decyclizing)
   H2O + 1-Pyrroline-4-hydroxy-2-carboxylate → NH3 + 2,5-Dioxopentanoate  (cytosol)

Subsystem: Arginine and proline metabolism